Pyrimidine metabolism in Veillonella dispar
Subsystem of 39778.224 (emmamglass/PATHGENN), a genome-scale metabolic model of Veillonella dispar. It holds 52 reactions and 42 genes.
The model file names no subsystems; reactions are grouped by the subsystem or pathway that their identifiers have in BiGG, VMH, KEGG or MetaCyc, so a group may be only a fragment of its pathway.
The model names genes by KEGG entries, such as vdn:NCTC11831_01044. These are probably homologs, not this organism's own genes.

reaction | equation | compartment | EC | gene rule | PMID
rxn33550_c: ATP:UDP phosphotransferase | ATP + UDP <=> UTP + ADP | cytosol | 2.7.4.6 | vdn:NCTC11831_01044 | -
rxn33242_c: CTP synthase | H2O + ATP + L-Glutamine + UTP => ADP + Phosphate + L-Glutamate + CTP + 2 H+ | cytosol | 6.3.4.2 | vdn:NCTC11831_01724 or hhm:BN341_18130 | -
rxn32981_c: ATP:CDP phosphotransferase | CDP + ATP <=> CTP + ADP | cytosol | 2.7.4.6 | vdn:NCTC11831_01044 | -
rxn00367_c: Ctp Diphosphohydrolase (Diphosphate-Forming) | CTP + H2O => PPi + CMP + 2 H+ | cytosol | 3.6.1.-, 3.6.1.65, 3.6.1.8 | vga:BSQ33_11375 | -
rxn32058_c: Utp:Ammonia Ligase (Adp-Forming) | ATP + NH3 + UTP => ADP + Phosphate + CTP + 2 H+ | cytosol | 6.3.4.2 | vdn:NCTC11831_01724 or hhm:BN341_18130 | -
rxn00463_c: Uridine triphosphate pyrophosphohydrolase | H2O + UTP => PPi + 2 H+ + UMP | cytosol | 3.6.1.19, 3.6.1.8 | vga:BSQ33_11375 | -
rxn31059_c: Rxnqt-4150 | H2O + UMP => Phosphate + Uridine | cytosol | 3.1.3.5 | bpf:BpOF4_05935 or lys:LBYS11_07040 or plw:D5F53_27860 or vdn:NCTC11831_00846 or bana:BARAN1_0251 | -
rxn01366_c: Uridine:Phosphate Alpha-D-Ribosyltransferase | Uridine + Phosphate <=> Ribose 1-phosphate + Uracil | cytosol | 2.4.2.2, 2.4.2.3 | vdn:NCTC11831_00391 | -
rxn29942_c: UMP diphosphorylase | Uracil + PRPP => PPi + H+ + UMP | cytosol | 2.4.2.9 | vdn:NCTC11831_00642 or vdn:NCTC11831_00801 | -
rxn32095_c: Ump Kinase | ATP + H+ + UMP <=> ADP + UDP | cytosol | 2.7.4.14, 2.7.4.22, 2.7.4.4 | vdn:NCTC11831_01087 or vdn:NCTC11831_01117 | -
rxn01799_c: deoxyuridine:orthophosphate 2-deoxy-D-ribosyltransferase | Phosphate + Deoxyuridine <=> Uracil + deoxyribose-1-phosphate | cytosol | 2.4.2.1, 2.4.2.23, 2.4.2.3 | vdn:NCTC11831_00391 | -
rxn01146_c: Thymidine:Phosphate Deoxy-Alpha-D-Ribosyltransferase | Phosphate + Thymidine <=> deoxyribose-1-phosphate + Thymine | cytosol | 2.4.2.2, 2.4.2.4 | vdn:NCTC11831_00391 | -
rxn01025_c: 5-Methylcytosine aminohydrolase | 5-Methylcytosine + H2O + H+ <=> Thymine + NH3 | cytosol | 3.5.4.1 | loki:Lokiarch_40350 | -
rxn01648_c: Cytidine:orthophosphate alpha-D-ribosyltransferase | Cytosine + Ribose 1-phosphate => Cytidine + Phosphate | cytosol | 2.4.2.2 | vdn:NCTC11831_00391 | -
rxn33463_c: Cytidine Deaminase | H2O + H+ + Cytidine <=> NH3 + Uridine | cytosol | 3.5.4.5 | vdn:NCTC11831_00392 | -
rxn00709_c: ATP:uridine 5'-phosphotransferase | ATP + Uridine => ADP + H+ + UMP | cytosol | 2.7.1.48 | - | -
rxn00107_c: Atp:2'-Deoxy-5-Hydroxymethylcytidine-5'-Diphosphate Phosphotransferase | 2'-Deoxy-5-hydroxymethylcytidine-5'-diphosphate + ATP <=> 2'-Deoxy-5-hydroxymethylcytidine-5'-triphosphate + ADP | cytosol | 2.7.4.6 | vdn:NCTC11831_01044 | -
rxn29952_c: 5'-Nucleotidase (Dcmp) | dCMP + H2O => Deoxycytidine + Phosphate | cytosol | 3.1.3.-, 3.1.3.5 | vdn:NCTC11831_00268 or bpf:BpOF4_05935 or lys:LBYS11_07040 or plw:D5F53_27860 or vdn:NCTC11831_00846 or bana:BARAN1_0251 | -
rxn01800_c: Deoxycytidine aminohydrolase | H2O + H+ + Deoxycytidine <=> NH3 + Deoxyuridine | cytosol | 3.5.4.14, 3.5.4.5 | vdn:NCTC11831_00392 | -
rxn32982_c: Cytidine-5'-Monophosphate Phosphohydrolase | H2O + CMP => Phosphate + Cytidine | cytosol | 3.1.3.5, 3.1.3.91 | bpf:BpOF4_05935 or lys:LBYS11_07040 or plw:D5F53_27860 or vdn:NCTC11831_00846 or bana:BARAN1_0251 | -
rxn38243_c: OPRT | Orotidylic acid + PPi + H+ <=> Orotate + PRPP | cytosol | 2.4.2.10 | vdn:NCTC11831_00387 | -
rxn01361_c: (S)-Dihydroorotate:Nad+ Oxidoreductase | S-Dihydroorotate + NAD <=> NADH + H+ + Orotate | cytosol | 1.3.1.14, 1.3.3.2 | mmh:Mmah_1462 or vdn:NCTC11831_01373 | -
rxn38060_c: CARBPSYN-RXN | H2O + 2 ATP + L-Glutamine + H2CO3 => 2 ADP + Phosphate + L-Glutamate + 2 H+ + Carbamoylphosphate | cytosol | 6.3.5.5 | vdn:NCTC11831_01376 or haxi:HAALTHF_04080n or vdn:NCTC11831_01375 | -
rxn35448_c: ASPCARBTRANS-RXN | L-Aspartate + Carbamoylphosphate => N-Carbamoyl-L-aspartate + Phosphate + H+ | cytosol | 2.1.3.2 | vdn:NCTC11831_01378 | -
rxn35449_c: Dihydroorotase | H+ + N-Carbamoyl-L-aspartate <=> H2O + S-Dihydroorotate | cytosol | 3.5.2.3 | vdn:NCTC11831_01377 | -
rxn00717_c: Cytosine aminohydrolase | H2O + H+ + Cytosine => NH3 + Uracil | cytosol | 3.5.4.1 | loki:Lokiarch_40350 | -
rxn31917_c: Dcmp Aminohydrolase | H2O + H+ + dCMP <=> NH3 + dUMP | cytosol | 3.5.4.12 | vdn:NCTC11831_00982 | -
rxn32556_c: 5,10-Methylenetetrahydrofolate:dUMP C-methyltransferase | 5-10-Methylenetetrahydrofolate + dUMP => dTMP + Dihydrofolate | cytosol | 2.1.1.45 | vdn:NCTC11831_01496 | -
rxn29955_c: 5'-nucleotidase (dTMP) | H2O + dTMP => Thymidine + Phosphate | cytosol | 3.1.3.35, 3.1.3.5 | vdn:NCTC11831_00268 or bpf:BpOF4_05935 or lys:LBYS11_07040 or plw:D5F53_27860 or vdn:NCTC11831_00846 or bana:BARAN1_0251 | -
rxn33672_c: Thymidylate Kinase | ATP + H+ + dTMP <=> ADP + dTDP | cytosol | 2.7.4.12, 2.7.4.13, 2.7.4.9 | vdn:NCTC11831_01327 | -
rxn32898_c: Dtdp Phosphotransferase | dTDP + ATP <=> TTP + ADP | cytosol | 2.7.4.6 | vdn:NCTC11831_01044 | -
rxn29956_c: 5'-Nucleotidase (Dump) | H2O + dUMP => Deoxyuridine + Phosphate | cytosol | 3.1.3.5 | vdn:NCTC11831_00268 or bpf:BpOF4_05935 or lys:LBYS11_07040 or plw:D5F53_27860 or vdn:NCTC11831_00846 or bana:BARAN1_0251 | -
rxn30447_c: ATP:dUMP phosphotransferase | ATP + H+ + dUMP <=> ADP + dUDP | cytosol | 2.7.4.4, 2.7.4.9 | vdn:NCTC11831_01327 | -
rxn33340_c: Dudp Phosphotransferase | dUDP + ATP <=> dUTP + ADP | cytosol | 2.7.4.6 | vdn:NCTC11831_01044 | -
rxn32257_c: Dutp Pyrophosphatase | H2O + dUTP => PPi + 2 H+ + dUMP | cytosol | 3.6.1.19, 3.6.1.23 | vdn:NCTC11831_00423 or gct:GC56T3_0826 or vdn:NCTC11831_01178 | -
rxn30431_c: 2'-Deoxyuridine 5'-diphosphate:oxidized-thioredoxin | trdrd + UDP <=> trdox + H2O + dUDP | cytosol | 1.17.4.1 | vdn:NCTC11831_01771 or roc:HF520_04790 or vdn:NCTC11831_01772 | -
rxn30430_c: 2'-Deoxycytidine diphosphate:oxidized-thioredoxin 2'-oxidoreductase | CDP + trdrd <=> H2O + dCDP + trdox | cytosol | 1.17.4.1 | vdn:NCTC11831_01771 or roc:HF520_04790 or vdn:NCTC11831_01772 | -
rxn32308_c: Dcdp Phosphotransferase | dCDP + ATP <=> dCTP + ADP | cytosol | 2.7.4.6 | vdn:NCTC11831_01044 | -
rxn28376_c: Cytidylate Kinase | ATP + H+ + dCMP <=> ADP + dCDP | cytosol | 2.7.4.14, 2.7.4.25 | vdn:NCTC11831_01117 | -
rxn32758_c: Thioredoxin Reductase (Nadph) | NADPH + H+ + trdox <=> NADP + trdrd | cytosol | 1.6.4.5, 1.8.1.9 | rop:ROP_71870 or tfa:BW733_11380 | -
rxn29978_c: Udpglucose Pyrophosphohydrolase | H2O + UDP-glucose => 2 H+ + Glucose-1-phosphate + UMP | cytosol | 3.6.1.45, 3.6.1.8, 3.6.1.9 | vga:BSQ33_11375 | -
rxn27766_c: Cytidylate Kinase | ATP + CMP + H+ <=> ADP + CDP | cytosol | 2.7.4.14, 2.7.4.25 | vdn:NCTC11831_01117 | -
rxn38244_c: ODCase | H+ + Orotidylic acid => CO2 + UMP | cytosol | 4.1.1.23 | vdn:NCTC11831_00388 | -
rxn19341_c: 2',3'-Cyclic UMP 3'-nucleotidohydrolase | 2',3'-Cyclic UMP + H2O <=> 3'-UMP + H+ | cytosol | 3.1.4.16 | hli:HLI_15760 or plw:D5F53_27860 | -
rxn17767_c: 3'-nucleotidase (3'-UMP) | H2O + 3'-UMP => Phosphate + Uridine | cytosol | 3.1.3.6 | hli:HLI_15760 or plw:D5F53_27860 | -
rxn19340_c: 2',3'-Cyclic CMP 3'-nucleotidohydrolase | 2',3'-Cyclic CMP + H2O <=> 3'-CMP + H+ | cytosol | 3.1.4.16 | hli:HLI_15760 or plw:D5F53_27860 | -
rxn17766_c: 3'-nucleotidase (3'-cMP) | H2O + 3'-CMP => Phosphate + Cytidine | cytosol | 3.1.3.6 | hli:HLI_15760 or plw:D5F53_27860 | -
rxn31924_c: Dihydropyrimidinase | Hydrouracil + H2O <=> H+ + 3-Ureidopropanoate | cytosol | 3.5.2.2 | vdn:NCTC11831_00609 | -
rxn33392_c: Beta-ureidopropionase | 3-Ureidopropanoate + H2O + 2 H+ => CO2 + NH3 + beta-Alanine | cytosol | 3.5.1.6 | rbn:RBXJA2T_00395 or vdn:NCTC11831_00153 | -
rxn02190_c: 5,6-Dihydrothymine amidohydrolase | Dihydrothymine + H2O <=> 3-Ureidoisobutyrate + H+ | cytosol | 3.5.2.2 | vdn:NCTC11831_00609 | -
rxn15490_c: 3-Ureidoisobutyrate amidohydrolase | 3-Ureidoisobutyrate + H2O + 2 H+ => L-3-Amino-isobutyrate + CO2 + NH3 | cytosol | 3.5.1.6 | rbn:RBXJA2T_00395 or vdn:NCTC11831_00153 | -
rxn16149_c: 3-Hydroxypropionate:Nadp+ Oxidoreductase | Hydracrylic acid + NADP <=> 3-Oxopropanoate + NADPH + H+ | cytosol | 1.1.1.-, 1.1.1.298 | strn:SNAG_0426 | -

Genes: vdn:NCTC11831_01044, vdn:NCTC11831_01496, vdn:NCTC11831_00642, vdn:NCTC11831_00801, vdn:NCTC11831_00268, bpf:BpOF4_05935, lys:LBYS11_07040, plw:D5F53_27860, vdn:NCTC11831_00846, bana:BARAN1_0251, vdn:NCTC11831_00423, gct:GC56T3_0826, vdn:NCTC11831_01178, vdn:NCTC11831_01327, vdn:NCTC11831_00391, vdn:NCTC11831_00387, vdn:NCTC11831_01376, haxi:HAALTHF_04080n, vdn:NCTC11831_01375, vdn:NCTC11831_01087, vdn:NCTC11831_01117, vdn:NCTC11831_01724, hhm:BN341_18130, vdn:NCTC11831_01771, roc:HF520_04790, vdn:NCTC11831_01772, rop:ROP_71870, tfa:BW733_11380, loki:Lokiarch_40350, vdn:NCTC11831_01378, vdn:NCTC11831_00982, vga:BSQ33_11375, vdn:NCTC11831_00388, rbn:RBXJA2T_00395, vdn:NCTC11831_00153, vdn:NCTC11831_00392, mmh:Mmah_1462, vdn:NCTC11831_01373, hli:HLI_15760, vdn:NCTC11831_01377, vdn:NCTC11831_00609, strn:SNAG_0426